One subsystem of YL27 (AGStecher/OMM12-Resource), a genome-scale metabolic model of an organism or community that the file does not name: 33 reactions and 1 gene.

reaction | equation | compartment | EC | gene rule | PMID
Butanoate:CoA ligase (AMP-forming) | ATP + CoA + Butyrate → H+ + AMP + PPi + Butyryl-CoA | cytosol | 6.2.1.2, 6.2.1.3 | QQR07952_1 | -
Palmitate:CoA ligase (AMP-forming) | ATP + CoA + Palmitate → H+ + AMP + PPi + Palmitoyl-CoA | cytosol | 6.2.1.2, 6.2.1.3 | QQR07952_1 | -
FACOAL140(ISO) | ATP + CoA + fa1 → AMP + PPi + fa1coa | cytosol | 6.2.1.2, 6.2.1.3 | QQR07952_1 | -
FACOAL150(anteiso) | ATP + CoA + fa4 → AMP + PPi + fa4coa | cytosol | 6.2.1.2, 6.2.1.3 | QQR07952_1 | -
FACOAL150(ISO) | ATP + CoA + fa3 → AMP + PPi + fa3coa | cytosol | 6.2.1.2, 6.2.1.3 | QQR07952_1 | -
FACOAL160(ISO) | ATP + CoA + fa6 → AMP + PPi + fa6coa | cytosol | 6.2.1.2, 6.2.1.3 | QQR07952_1 | -
FACOAL170(anteiso) | ATP + CoA + fa12 → AMP + PPi + fa12coa | cytosol | 6.2.1.2, 6.2.1.3 | QQR07952_1 | -
FACOAL170(ISO) | ATP + CoA + fa11 → AMP + PPi + fa11coa | cytosol | 6.2.1.2, 6.2.1.3 | QQR07952_1 | -
acyl-coenzyme A ligase | ATP + CoA + Myristic acid → H+ + AMP + PPi + Myristoyl-CoA | cytosol | 6.2.1.2, 6.2.1.3 | QQR07952_1 | -
fatty-acid-CoA ligase (decanoate transport via vectoral Co-A coupling) | ATP [cytosol] + CoA [cytosol] + H+ [extracellular space] + Decanoate [extracellular space] → 2 H+ [cytosol] + AMP [cytosol] + PPi [cytosol] + Decanoyl-CoA [cytosol] | several | 6.2.1.2, 6.2.1.3 | QQR07952_1 | -
fatty-acid-CoA ligase (dodecanoate transport via vectoral Co-A coupling) | ATP [cytosol] + CoA [cytosol] + H+ [extracellular space] + ddca [extracellular space] → 2 H+ [cytosol] + AMP [cytosol] + PPi [cytosol] + Lauroyl-CoA [cytosol] | several | 6.2.1.2, 6.2.1.3 | QQR07952_1 | -
fatty-acid-CoA ligase (tetradecanoate transport via vectoral Co-A coupling) | ATP [cytosol] + CoA [cytosol] + H+ [extracellular space] + Myristic acid [extracellular space] → 2 H+ [cytosol] + AMP [cytosol] + PPi [cytosol] + Myristoyl-CoA [cytosol] | several | 6.2.1.2, 6.2.1.3 | QQR07952_1 | -
fatty-acid-CoA ligase (tetradecenoate transport via vectoral Co-A coupling) | ATP [cytosol] + CoA [cytosol] + H+ [extracellular space] + tetradecenoate [extracellular space] → H+ [cytosol] + AMP [cytosol] + PPi [cytosol] + Tetradecenoyl-CoA [cytosol] | several | 6.2.1.2, 6.2.1.3 | QQR07952_1 | -
fatty-acid-CoA ligase (hexadecanoate transport via vectoral Co-A coupling) | ATP [cytosol] + CoA [cytosol] + H+ [extracellular space] + Palmitate [extracellular space] → 2 H+ [cytosol] + AMP [cytosol] + PPi [cytosol] + Palmitoyl-CoA [cytosol] | several | 6.2.1.2, 6.2.1.3 | QQR07952_1 | -
fatty-acid-CoA ligase (hexadecenoate transport via vectoral Co-A coupling) | ATP [cytosol] + CoA [cytosol] + H+ [extracellular space] + hexadecenoate [extracellular space] → H+ [cytosol] + AMP [cytosol] + PPi [cytosol] + Hexadecenoyl-CoA [cytosol] | several | 6.2.1.2, 6.2.1.3 | QQR07952_1 | -
fatty-acid-CoA ligase (octadecanoate transport via vectoral Co-A coupling) | ATP [cytosol] + CoA [cytosol] + H+ [extracellular space] + ocdca [extracellular space] → 2 H+ [cytosol] + AMP [cytosol] + PPi [cytosol] + strcoa [cytosol] | several | 6.2.1.2, 6.2.1.3 | QQR07952_1 | -
fatty-acid-CoA ligase (octadecenoate transport via vectoral Co-A coupling) | ATP [cytosol] + CoA [cytosol] + H+ [extracellular space] + octadecenoate [extracellular space] → H+ [cytosol] + AMP [cytosol] + PPi [cytosol] + Octadecenoyl-CoA [cytosol] | several | 6.2.1.2, 6.2.1.3 | QQR07952_1 | -
fatty-acid-CoA ligase (hexanoate transport via vectoral Co-A coupling) | ATP [cytosol] + CoA [cytosol] + H+ [extracellular space] + Hexanoate [extracellular space] → 2 H+ [cytosol] + AMP [cytosol] + PPi [cytosol] + Hexanoyl-CoA [cytosol] | several | 6.2.1.2, 6.2.1.3 | QQR07952_1 | -
fatty-acid-CoA ligase (octanoate transport via vectoral Co-A coupling) | ATP [cytosol] + CoA [cytosol] + H+ [extracellular space] + octanoate [extracellular space] → 2 H+ [cytosol] + AMP [cytosol] + PPi [cytosol] + Octanoyl-CoA [cytosol] | several | 6.2.1.2, 6.2.1.3 | QQR07952_1 | -
octanoyl-CoA ligase | ATP + CoA + octanoate → H+ + AMP + PPi + Octanoyl-CoA | cytosol | 6.2.1.2, 6.2.1.3 | QQR07952_1 | -
fatty-acid--CoA ligase (octadecynoate) | ATP + CoA + octadecynoate → AMP + PPi + Octadecynoyl-CoA | cytosol | 6.2.1.2, 6.2.1.3 | QQR07952_1 | -
acyl-coenzyme A ligase | ATP + CoA + ocdca → H+ + AMP + PPi + strcoa | cytosol | 6.2.1.2, 6.2.1.3 | QQR07952_1 | -
acyl-coenzyme A ligase | ATP + CoA + ddca → H+ + AMP + PPi + Lauroyl-CoA | cytosol | 6.2.1.2, 6.2.1.3 | QQR07952_1 | -
fatty-acid--CoA ligase (decanoate), peroxisomal | ATP + CoA + Decanoate → H+ + AMP + PPi + Decanoyl-CoA | cytosol | 6.2.1.2, 6.2.1.3 | QQR07952_1 | -
fatty-acid--CoA ligase (Iso-C16:1) | ATP + CoA + Fatty acid (Iso-C16:1) ⇌ H+ + AMP + PPi + Iso-C16:1 CoA | cytosol | 6.2.1.2, 6.2.1.3 | QQR07952_1 | -
fatty-acid--CoA ligase (anteiso-C17:1) | ATP + CoA + Fatty acid (Anteiso-C17:1) ⇌ H+ + AMP + PPi + Anteiso-C17:1 CoA | cytosol | 6.2.1.2, 6.2.1.3 | QQR07952_1 | -
fatty-acid--CoA ligase (Iso-C17:1) | ATP + CoA + Fatty acid (Iso-C17:1) ⇌ H+ + AMP + PPi + Iso-C17:1 CoA | cytosol | 6.2.1.2, 6.2.1.3 | QQR07952_1 | -
fatty-acid--CoA ligase (Iso-C14:0) | ATP + CoA + fa1 → AMP + PPi + Iso-C14:0 CoA | cytosol | 6.2.1.2, 6.2.1.3 | QQR07952_1 | -
fatty-acid--CoA ligase (anteiso-C15:0) | ATP + CoA + fa4 → AMP + PPi + Anteiso-C15:0 CoA | cytosol | 6.2.1.2, 6.2.1.3 | QQR07952_1 | -
fatty-acid--CoA ligase (Iso-C15:0) | ATP + CoA + fa3 → AMP + PPi + Iso-C15:0 CoA | cytosol | 6.2.1.2, 6.2.1.3 | QQR07952_1 | -
fatty-acid--CoA ligase (Iso-C16:0) | ATP + CoA + fa6 → AMP + PPi + Iso-C16:0 CoA | cytosol | 6.2.1.2, 6.2.1.3 | QQR07952_1 | -
fatty-acid--CoA ligase (Iso-C17:0) | ATP + CoA + fa11 → AMP + PPi + Iso-C17:0 CoA | cytosol | 6.2.1.2, 6.2.1.3 | QQR07952_1 | -
acyl coa transferase (c18:1(c9)) | ATP + CoA + Oleate → H+ + AMP + PPi + cis-octadec-9-enoyl-coa | cytosol | 6.2.1.2, 6.2.1.3 | QQR07952_1 | -

Subsystem: gamma-linolenate biosynthesis II (animals)